Cardiolipin Biosynthesis CL(18:1(11Z)/20:4(5Z,8Z,11Z,14Z)/18:1(11Z)/22:5(4Z,7Z,10Z,13Z,16Z)) (SMP0028716, PW029593)

Organism: Homo sapiens
Category: Metabolic

Summary:
Cardiolipin (CL) is an important component of the inner mitochondrial membrane where it constitutes about 20% of the total lipid composition. It is essential for the optimal function of numerous enzymes that are involved in mitochondrial energy metabolism. (Wikipedia) Cardiolipin biosynthesis occurs mainly in the mitochondria, but there also exists an alternative synthesis route for CDP-diacylglycerol that takes place in the endoplasmic reticulum. This second route may supplement this pathway. All membrane-localized enzymes are coloured dark green in the image. First, dihydroxyacetone phosphate (or glycerone phosphate) from glycolysis is used by the cytosolic enzyme glycerol-3-phosphate dehydrogenase [NAD(+)] to synthesize sn-glycerol 3-phosphate. Second, the mitochondrial outer membrane enzyme glycerol-3-phosphate acyltransferase esterifies an acyl-group to the sn-1 position of sn-glycerol 3-phosphate to form 1-acyl-sn-glycerol 3-phosphate (lysophosphatidic acid or LPA). Third, the enzyme 1-acyl-sn-glycerol-3-phosphate acyltransferase converts LPA into phosphatidic acid (PA or 1,2-diacyl-sn-glycerol 3-phosphate) by esterifying an acyl-group to the sn-2 position of the glycerol backbone. PA is then transferred to the inner mitochondrial membrane to continue cardiolipin synthesis. Fourth, magnesium-dependent phosphatidate cytidylyltransferase catalyzes the conversion of PA into CDP-diacylglycerol. Fifth, CDP-diacylglycerol--glycerol-3-phosphate 3-phosphatidyltransferase synthesizes phosphatidylglycerophosphate (PGP). Sixth, phosphatidylglycerophosphatase and protein-tyrosine phosphatase dephosphorylates PGP to form phosphatidylglycerol (PG). Last, cardiolipin synthase catalyzes the synthesis of cardiolipin by transferring a phosphatidyl group from a second CDP-diacylglycerol to PG. It requires a divalent metal cation cofactor.

Proteins:
Phosphatidate cytidylyltransferase 2 (CDS2, O95674); Cardiolipin synthase (CRLS1, Q9UJA2); CDP-diacylglycerol--glycerol-3-phosphate 3-phosphatidyltransferase, mitochondrial (PGS1, Q32NB8); Glycerol-3-phosphate acyltransferase 1, mitochondrial (GPAM, Q9HCL2); Glycerol-3-phosphate dehydrogenase [NAD(+)], cytoplasmic (GPD1, P21695); Phosphatidylglycerophosphatase and protein-tyrosine phosphatase 1 (PTPMT1, Q8WUK0); 1-acyl-sn-glycerol-3-phosphate acyltransferase epsilon (AGPAT5, Q9NUQ2)

Metabolites:
Arachidonyl-CoA; CDP-DG(18:1(11Z)/20:4(5Z,8Z,11Z,14Z)); CDP-DG(18:1(11Z)/22:5(4Z,7Z,10Z,13Z,16Z)); CL(18:1(11Z)/20:4(5Z,8Z,11Z,14Z)/18:1(11Z)/22:5(4Z,7Z,10Z,13Z,16Z)); Coenzyme A; Cytidine monophosphate; Cytidine triphosphate; Dihydroxyacetone phosphate; Glycerol 3-phosphate; Hydrogen Ion; LPA(18:1(11Z)/0:0); NAD; NADH; PA(18:1(11Z)/20:4(5Z,8Z,11Z,14Z)); PG(18:1(11Z)/20:4(5Z,8Z,11Z,14Z)); PGP(18:1(11Z)/20:4(5Z,8Z,11Z,14Z)); Phosphate; Pyrophosphate; Water; cis-Vaccenoyl-CoA

Steps:
1. NADH + Dihydroxyacetone phosphate + Hydrogen Ion => NAD + Glycerol 3-phosphate; catalysed by Glycerol-3-phosphate dehydrogenase [NAD(+)], cytoplasmic (GPD1)
2. Glycerol 3-phosphate + cis-Vaccenoyl-CoA => Coenzyme A + LPA(18:1(11Z)/0:0); catalysed by Glycerol-3-phosphate acyltransferase 1, mitochondrial (GPAM)
3. Arachidonyl-CoA + LPA(18:1(11Z)/0:0) => Coenzyme A + PA(18:1(11Z)/20:4(5Z,8Z,11Z,14Z)); catalysed by 1-acyl-sn-glycerol-3-phosphate acyltransferase epsilon (AGPAT5)
4. Cytidine triphosphate + PA(18:1(11Z)/20:4(5Z,8Z,11Z,14Z)) => CDP-DG(18:1(11Z)/20:4(5Z,8Z,11Z,14Z)) + Pyrophosphate; catalysed by Phosphatidate cytidylyltransferase 2 (CDS2); EC 2.7.7.41
5. CDP-DG(18:1(11Z)/20:4(5Z,8Z,11Z,14Z)) + Glycerol 3-phosphate => Cytidine monophosphate + PGP(18:1(11Z)/20:4(5Z,8Z,11Z,14Z)); catalysed by CDP-diacylglycerol--glycerol-3-phosphate 3-phosphatidyltransferase, mitochondrial (PGS1); EC 2.7.8.5
6. Water + PGP(18:1(11Z)/20:4(5Z,8Z,11Z,14Z)) => PG(18:1(11Z)/20:4(5Z,8Z,11Z,14Z)) + Phosphate; catalysed by Phosphatidylglycerophosphatase and protein-tyrosine phosphatase 1 (PTPMT1)
7. PG(18:1(11Z)/20:4(5Z,8Z,11Z,14Z)) + CDP-DG(18:1(11Z)/22:5(4Z,7Z,10Z,13Z,16Z)) => Cytidine monophosphate + CL(18:1(11Z)/20:4(5Z,8Z,11Z,14Z)/18:1(11Z)/22:5(4Z,7Z,10Z,13Z,16Z)); catalysed by Cardiolipin synthase (CRLS1)

Linked pathways:
Glycolysis via Dihydroxyacetone phosphate

References:
PMID 16678169, PMID 21173190, PMID 22409430, PMID 18238778, PMID 16460752, PMID 24549054, PMID 7772607, PMID 14702039, PMID 17974005